One subsystem of Model Exported from COBRA Toolbox (saranicolesousa/Project), a genome-scale metabolic model of Lactiplantibacillus plantarum WCFS1: 7 reactions and 18 genes.
The model file names no subsystems; reactions are grouped by the subsystem or pathway that their identifiers have in BiGG, VMH, KEGG or MetaCyc, so a group may be only a fragment of its pathway.

1. D lactate dehydrogenase, EC 1.1.1.28
   D Lactate + Nicotinamide adenine dinucleotide ⇌ H + Nicotinamide adenine dinucleotide reduced + Pyruvate  (cytosol)
   Genes: COBRAProtein335

2. pyruvate oxidase
   H + O2 + Phosphate + Pyruvate → Acetyl phosphate + CO2 + Hydrogen peroxide  (cytosol)
   Genes: COBRAProtein530 or COBRAProtein532 or COBRAProtein531 or COBRAProtein533 or COBRAProtein529

3. phosphotransacetylase, EC 2.3.1.8
   Acetyl CoA + Phosphate ⇌ Acetyl phosphate + Coenzyme A  (cytosol)
   Genes: COBRAProtein250

4. acetate kinase, EC 2.7.2.1, 2.7.2.15
   Acetate + ATP ⇌ Acetyl phosphate + ADP  (cytosol)
   Genes: COBRAProtein630 or COBRAProtein632 or COBRAProtein631

5. Formate C acetyltransferase, EC 2.3.1.54
   Coenzyme A + Pyruvate ⇌ Acetyl CoA + Formate  (cytosol)
   Genes: (COBRAProtein16 and COBRAProtein15) or (COBRAProtein18 and COBRAProtein17)

6. acetaldehyde dehydrogenase acetylating, EC 1.2.1.10
   Acetaldehyde + Coenzyme A + Nicotinamide adenine dinucleotide ⇌ Acetyl CoA + H + Nicotinamide adenine dinucleotide reduced  (cytosol)
   Genes: COBRAProtein710 or COBRAProtein508

7. alcohol dehydrogenase ethanol NAD, EC 1.1.1.1, 1.1.1.71
   Ethanol + Nicotinamide adenine dinucleotide ⇌ Acetaldehyde + H + Nicotinamide adenine dinucleotide reduced  (cytosol)
   Genes: COBRAProtein507 or COBRAProtein506 or COBRAProtein508

Subsystem: Pyruvate metabolism